Pathway: Bacterial chemotaxis - Thermomonas sp. XSG
KEGG pathway thex02030
Organism: Thermomonas sp. XSG (Prokaryotes > Bacteria > other Gammaproteobacteria > Thermomonas)
The steps and any description are KEGG's general ones. This genome's genes are matched to them by orthology.
Only part of this genome's gene assignments is listed here.
Class: Cellular Processes > Cell motility

## Interactions and regulation (reference wiring, genes placed by orthology)
* Key: -> activation, -| inhibition, => induced expression, =| repressed expression, --- binding, -+- dissociation, ..> indirect effect, -/- lost interaction, ... state change.
* cheD -> ICG51_000299 [mcp]/ICG51_000303 [mcp]
* ICG51_001495 [cheR] -> ICG51_000299 [mcp]/ICG51_000303 [mcp] (methylation, inhibition)
* ICG51_001496 [cheB] -> ICG51_000299 [mcp]/ICG51_000303 [mcp] (demethylation, inhibition)
* the complex of fliN + fliM + fliG ..> motB/motD

## Genes
* ICG51_001495: protein-glutamate O-methyltransferase CheR [K00575; EC 2.1.1.80]
* fliG (ICG51_002815): flagellar motor switch protein FliG [K02410]
* fliM (ICG51_002809): flagellar motor switch protein FliM [K02416]
* fliN (ICG51_002808): flagellar motor switch protein FliN [K02417]
* motB (ICG51_002544): chemotaxis protein MotB [K02557]
* motD (ICG51_002794): chemotaxis protein MotB [K02557]
* ICG51_000299: HAMP domain-containing protein [K03406]
* ICG51_000303: HAMP domain-containing protein [K03406]
* cheD (ICG51_000308): chemotaxis protein CheD [K03411; EC 3.5.1.44]
* ICG51_001496: chemotaxis protein CheB [K03412; EC 3.1.1.61, 3.5.1.44]
